AGORA2 Bacillus cereus VD118: Benzoate degradation
Organism: Bacillus cereus VD118
3 reactions and 3 genes.

reaction | equation | compartment | EC | gene rule | PMID
4-oxalocrotonate tautomerase | 2-Hydroxymuconate <=> 4-Oxalocrotonate | cytosol | 5.3.2.6 | IIQ_RS27755 | -
1,2-dihydrodihydroxybenzoate dehydrogenase | cis-1,2-dihydroxycyclohexa-3,5-diene-1-carboxylate + NAD+ => Catechol + CO2 + H+ + NADH | cytosol | 1.3.1.25 | WP_016104785.1 | -
4-carboxymuconolactone decarboxylase | 2-Carboxy-2,5-dihydro-5-oxofuran-2-acetate + H+ => 5-Oxo-4,5-dihydrofuran-2-acetate + CO2 | cytosol | 4.1.1.44 | WP_002158846.1 | -